One subsystem of Fischerella-sp-NIES-3754 (paromita98/RECONSTRUCTION-OF-GENOME-SCALE-METABOLIC-MODEL), a genome-scale metabolic model of an organism or community that the file does not name: 3 reactions.

1. L-Leucine:2-oxoglutarate aminotransferase, EC 2.6.1.42
   2-Oxoglutarate + L-Leucine <-> L-Glutamate + 4MOP  (cytosol)

2. L-Valine:2-oxoglutarate aminotransferase, EC 2.6.1.42
   2-Oxoglutarate + L-Valine <-> L-Glutamate + 3-Methyl-2-oxobutanoate  (cytosol)

3. L-Isoleucine:2-oxoglutarate aminotransferase, EC 2.6.1.42
   2-Oxoglutarate + L-Isoleucine <-> L-Glutamate + 3MOP  (cytosol)

Subsystem: L-leucine degradation V (oxidative Stickland reaction)